One subsystem of TBepi2973_SEED_model (celawson87/reverseEcology), a genome-scale metabolic model of an organism or community that the file does not name: 37 reactions and 23 genes.
The model file names no subsystems; reactions are grouped by the subsystem or pathway that their identifiers have in BiGG, VMH, KEGG or MetaCyc, so a group may be only a fragment of its pathway.

reaction | equation | compartment | EC | gene rule | PMID
Deoxyadenosine aminohydrolase | Deoxyadenosine + H+ + H2O -> NH3 + Deoxyinosine | cytosol_0 | 3.5.4.4 | TBepi2973_CDS_1812 | -
Deoxyinosine:orthophosphate ribosyltransferase | H+ + Deoxyinosine + Phosphate <-> HYXN + deoxyribose-1-phosphate | cytosol_0 | 2.4.2.4 | TBepi2973_CDS_1814 | -
IMP:pyrophosphate phosphoribosyltransferase | HYXN + PRPP -> IMP + PPi | cytosol_0 | 2.4.2.8 | TBepi2973_CDS_1906 | -
IMP 1,2-hydrolase (decyclizing) | IMP + H2O <-> FAICAR | cytosol_0 | 3.5.4.10 | (TBepi2973_CDS_1316 or TBepi2973_CDS_1704 or TBepi2973_CDS_1705) and (TBepi2973_CDS_1316 or TBepi2973_CDS_1704 or TBepi2973_CDS_1705) | -
10-Formyltetrahydrofolate:5'-phosphoribosyl-5-amino-4- | 10-Formyltetrahydrofolate + AICAR <-> Tetrahydrofolate + FAICAR | cytosol_0 | 2.1.2.3 | (TBepi2973_CDS_1316 or TBepi2973_CDS_1704 or TBepi2973_CDS_1705) and (TBepi2973_CDS_1316 or TBepi2973_CDS_1704 or TBepi2973_CDS_1705) | -
10-Formyltetrahydrofolate:5'-phosphoribosylglycinamide | 10-Formyltetrahydrofolate + GAR <-> H+ + Tetrahydrofolate + N-Formyl-GAR | cytosol_0 | 2.1.2.2 | TBepi2973_CDS_1706 | -
5'-Phosphoribosylformylglycinamide:L-glutamine amido-ligase | ATP + H2O + L-Glutamine + N-Formyl-GAR -> H+ + 5'-Phosphoribosylformylglycinamidine + Phosphate + L-Glutamate + ADP | cytosol_0 | 6.3.5.3 | unknown gene and TBepi2973_CDS_1476 and TBepi2973_CDS_1478 | -
2-(Formamido)-N1-(5-phosphoribosyl)acetamidine cyclo-ligase | ATP + 5'-Phosphoribosylformylglycinamidine <-> H+ + Phosphate + ADP + AIR | cytosol_0 | 6.3.3.1 | TBepi2973_CDS_1473 | -
IMP:L-aspartate ligase (GDP-forming) | IMP + L-Aspartate + GTP -> 2 H+ + Phosphate + Adenylosuccinate + GDP | cytosol_0 | 6.3.4.4 | TBepi2973_CDS_1483 | -
N6-(1,2-Dicarboxyethyl)AMP AMP-lyase | Adenylosuccinate <-> AMP + Fumarate | cytosol_0 | 4.3.2.2 | TBepi2973_CDS_1481 | -
1-(5'-Phosphoribosyl)-5-amino-4-(N-succinocarboxamide)-imidazole | SAICAR <-> AICAR + Fumarate | cytosol_0 | 4.3.2.2 | TBepi2973_CDS_1481 | -
inosine:orthophosphate ribosyltransferase | Inosine + H+ + Phosphate <-> Ribose 1-phosphate + HYXN | cytosol_0 | 2.4.2.15 | TBepi2973_CDS_1814 | -
Xanthosine:orthophosphate ribosyltransferase | H+ + Xanthosine + Phosphate <-> Ribose 1-phosphate + XAN | cytosol_0 | 2.4.2.1 | TBepi2973_CDS_1814 | -
XMP:pyrophosphate phosphoribosyltransferase | XAN + PRPP -> XMP + PPi | cytosol_0 | 2.4.2.22 | TBepi2973_CDS_1906 | -
Xanthosine-5'-phosphate:L-glutamine amido-ligase (AMP-forming) | ATP + XMP + H2O + L-Glutamine -> H+ + AMP + GMP + PPi + L-Glutamate | cytosol_0 | 6.3.5.2 | TBepi2973_CDS_2073 | -
ATP:(d)GMP phosphotransferase | ATP + GMP <-> ADP + GDP | cytosol_0 | 2.7.4.8 | TBepi2973_CDS_1684 | -
NADH:guanosine-5'-phosphate oxidoreductase(deaminating) | 2 H+ + GMP + NADPH -> NADP + IMP + NH3 | cytosol_0 | 1.7.1.7 | TBepi2973_CDS_1538 | -
Adenosine:orthophosphate ribosyltransferase | H+ + Adenosine + Phosphate <-> Ribose 1-phosphate + Adenine | cytosol_0 | 2.4.2.1 | TBepi2973_CDS_1814 | -
Deoxyadenosine:orthophosphate ribosyltransferase | Deoxyadenosine + H+ + Phosphate <-> Adenine + deoxyribose-1-phosphate | cytosol_0 | 2.4.2.4 | TBepi2973_CDS_1814 | -
Deoxyguanosine:orthophosphate ribosyltransferase | H+ + Phosphate + Deoxyguanosine <-> Guanine + deoxyribose-1-phosphate | cytosol_0 | 2.4.2.4 | TBepi2973_CDS_1814 | -
GMP:pyrophosphate phosphoribosyltransferase | Guanine + PRPP -> GMP + PPi | cytosol_0 | 2.4.2.7 | TBepi2973_CDS_1906 | -
guanosine:orthophosphate ribosyltransferase | H+ + Phosphate + Guanosine <-> Ribose 1-phosphate + Guanine | cytosol_0 | 2.4.2.15 | TBepi2973_CDS_1814 | -
ATP:nucleoside-diphosphate phosphatransferase | ATP + dADP <-> dATP + ADP | cytosol_0 | 2.7.4.6 | TBepi2973_CDS_1716 | -
ATP:GTP 3'-pyrophosphotransferase | ATP + GTP <-> AMP + Guanosine 5'-triphosphate,3'-diphosphate | cytosol_0 | 2.7.6.5 | TBepi2973_CDS_1208 | -
Adenosine aminohydrolase | H+ + H2O + Adenosine -> Inosine + NH3 | cytosol_0 | 3.5.4.4 | TBepi2973_CDS_1812 | -
1-(5-Phosphoribosyl)-5-amino-4-carboxyimidazole:L-aspartate ligase | 5'-Phosphoribosyl-4-carboxy-5-aminoimidazole + ATP + L-Aspartate -> 2 H+ + Phosphate + ADP + SAICAR | cytosol_0 | 6.3.2.6 | TBepi2973_CDS_1480 | -
ATP:nucleoside-diphosphate phosphatransferase | ATP + IDP <-> ITP + ADP | cytosol_0 | 2.7.4.6 | TBepi2973_CDS_1716 | -
5-Phosphoribosylamine:pyrophosphate phosphoribosyltransferase | H2O + L-Glutamine + PRPP -> 5-Phosphoribosylamine + PPi + L-Glutamate | cytosol_0 | 2.4.2.14 | TBepi2973_CDS_1474 | -
5-Phospho-D-ribosylamine:glycine ligase (ADP-forming) | ATP + 5-Phosphoribosylamine + Glycine -> H+ + GAR + Phosphate + ADP | cytosol_0 | 6.3.4.13 | TBepi2973_CDS_1482 | -
1-(5-Phospho-D-ribosyl)-5-amino-4-imidazolecarboxylate carboxy-lyase | 5'-Phosphoribosyl-4-carboxy-5-aminoimidazole + H+ -> CO2 + AIR | cytosol_0 | 4.1.1.21 | TBepi2973_CDS_1740 or TBepi2973_CDS_1741 | -
ATP:(d)GMP phosphotransferase | dGMP + ATP <-> dGDP + ADP | cytosol_0 | 2.7.4.8 | TBepi2973_CDS_1684 | -
ATP:nucleoside-diphosphate phosphatransferase | ATP + dGDP <-> dGTP + ADP | cytosol_0 | 2.7.4.6 | TBepi2973_CDS_1716 | -
dGTP triphosphohydrolase | dGTP + H2O <-> H+ + Deoxyguanosine + Triphosphate | cytosol_0 | 3.1.5.1 | TBepi2973_CDS_1250 | -
ATP:nucleoside-diphosphate phosphatransferase | ATP + GDP <-> GTP + ADP | cytosol_0 | 2.7.4.6 | TBepi2973_CDS_1716 | -
ATP phosphohydrolase (protein-secreting) | ATP + H2O -> H+ + Phosphate + ADP | cytosol_0 | 3.6.3.50 | unknown gene | -
rxn04457 | H+ + 5-Hydroxy-2-oxo-4-ureido-2,5-dihydro-1H-imidazole-5-carboxylate -> CO2 + (R)-Allantoin | cytosol_0 | - | unknown gene | -
rxn04456 | H+ + 5-Hydroxy-2-oxo-4-ureido-2,5-dihydro-1H-imidazole-5-carboxylate -> Allantoin + CO2 | cytosol_0 | 4.1.1.- | unknown gene | -

Subsystem: Purine metabolism